Glycine, serine and threonine metabolism in [Clostridium] saccharolyticum WM1
Subsystem of KBase model GCF_000144625.1, a genome-scale metabolic model of [Clostridium] saccharolyticum WM1. It holds 18 reactions and 29 genes.
The model file names no subsystems; reactions are grouped by the subsystem or pathway that their identifiers have in BiGG, VMH, KEGG or MetaCyc, so a group may be only a fragment of its pathway.

- ATP + L-Aspartate <=> ADP + 4-Phospho-L-aspartate in the cytosol. ATP:L-aspartate 4-phosphotransferase (EC 2.7.2.4), encoded by CLOSA_RS03170 and CLOSA_RS04850. KEGG R00480.
- NADPH + H+ + 4-Phospho-L-aspartate => NADP + Phosphate + L-Aspartate4-semialdehyde in the cytosol. L-Aspartate-4-semialdehyde:NADP+ oxidoreductase (phosphorylating) (EC 1.2.1.11), encoded by CLOSA_RS09475. KEGG R02291.
- NAD + L-Homoserine <=> NADH + H+ + L-Aspartate4-semialdehyde in the cytosol. L-Homoserine:NAD+ oxidoreductase (EC 1.1.1.3), encoded by CLOSA_RS03165. KEGG R01773.
- NADP + L-Homoserine <=> NADPH + H+ + L-Aspartate4-semialdehyde in the cytosol. L-Homoserine:NADP+ oxidoreductase (EC 1.1.1.3), encoded by CLOSA_RS03165. KEGG R01775.
- ATP + Glycerate <=> ADP + H+ + 3-Phosphoglycerate in the cytosol. ATP:(R)-glycerate 3-phosphotransferase (EC 2.7.1.31), encoded by CLOSA_RS12875. KEGG R01514.
- NAD + 3-Phosphoglycerate <=> NADH + H+ + 3-Phosphonooxypyruvate in the cytosol. 3-Phospho-D-glycerate:NAD+ 2-oxidoreductase (EC 1.1.1.95), encoded by CLOSA_RS18390 and CLOSA_RS09050 and CLOSA_RS07860. KEGG R01513.
- 2-Oxoglutarate + phosphoserine <=> L-Glutamate + 3-Phosphonooxypyruvate in the cytosol. 3-Phosphoserine:2-oxoglutarate aminotransferase (EC 2.6.1.52), encoded by CLOSA_RS18395. KEGG R04173.
- NADP + Glycerate <=> NADPH + H+ + Hydroxypyruvate in the cytosol. D-Glycerate:NADP+ 2-oxidoreductase (EC 1.1.1.79, 1.1.1.81), encoded by CLOSA_RS16250. KEGG R01392.
- NAD + Glycerate <=> NADH + H+ + Hydroxypyruvate in the cytosol. D-Glycerate:NAD+ 2-oxidoreductase (EC 1.1.1.26, 1.1.1.29, 1.1.1.81), encoded by CLOSA_RS16250. KEGG R01388.
- H2O + O-Phospho-L-homoserine => Phosphate + L-Threonine in the cytosol. O-phospho-L-homoserine phosphate-lyase (adding water;L-threonine-forming) (EC 4.2.3.1, 4.2.99.2), encoded by CLOSA_RS02405. KEGG R01466.
- L-Threonine => NH3 + 2-Oxobutyrate in the cytosol. L-threonine ammonia-lyase (2-oxobutanoate-forming) (EC 4.3.1.19), encoded by CLOSA_RS09725. KEGG R00996.
- L-Threonine <=> Glycine + Acetaldehyde in the cytosol. L-threonine acetaldehyde-lyase (glycine-forming) (EC 4.1.2.5), encoded by CLOSA_RS04140. KEGG R00751.
- H2O + Glycine + 5-10-Methylenetetrahydrofolate <=> L-Serine + Tetrahydrofolate in the cytosol. 5,10-Methylenetetrahydrofolate:glycine hydroxymethyltransferase (EC 2.1.2.1), encoded by CLOSA_RS03435. KEGG R00945.
- L-Serine <=> NH3 + Pyruvate in the cytosol. L-serine ammonia-lyase (EC 4.2.1.13, 4.3.1.17, 4.3.1.19), encoded by CLOSA_RS04280 and CLOSA_RS04275 and CLOSA_RS01695 and CLOSA_RS01700. KEGG R00220.
- L-Serine + Indoleglycerol phosphate => H2O + L-Tryptophan + Glyceraldehyde3-phosphate in the cytosol. L-serine hydro-lyase [adding 1-C-(indol-3-yl)glycerol 3-phosphate; L-tryptophan and glyceraldehyde-3-phosphate-forming] (EC 4.2.1.20), encoded by CLOSA_RS12905 and CLOSA_RS18255 and CLOSA_RS18250. KEGG R02722.
- Tetrahydrofolate + S-Aminomethyldihydrolipoylprotein => NH3 + 5-10-Methylenetetrahydrofolate + Dihydrolipolprotein in the cytosol. S-aminomethyldihydrolipoylprotein:(6S)-tetrahydrofolate aminomethyltransferase (ammonia-forming) (EC 2.1.2.10), encoded by CLOSA_RS07725 and CLOSA_RS06045 and CLOSA_RS07730. KEGG R04125.
- NAD + Dihydrolipolprotein <=> NADH + H+ + Lipoylprotein in the cytosol. dihydrolipoylprotein:NAD+ oxidoreductase (EC 1.8.1.4), encoded by (CLOSA_RS07750 and CLOSA_RS05970 and CLOSA_RS14345) or CLOSA_RS07730 or (CLOSA_RS07735 and CLOSA_RS07740 and CLOSA_RS07730). KEGG R03815.
- Glycine + H+ + Lipoylprotein => CO2 + S-Aminomethyldihydrolipoylprotein in the cytosol. glycine:lipoylprotein oxidoreductase (decarboxylating and acceptor-aminomethylating) (EC 1.4.4.2), encoded by CLOSA_RS07740 or CLOSA_RS07735. KEGG R03425.

Genes: CLOSA_RS04280, CLOSA_RS04275, CLOSA_RS01695, CLOSA_RS01700, CLOSA_RS07750, CLOSA_RS05970, CLOSA_RS14345, CLOSA_RS07730, CLOSA_RS07735, CLOSA_RS07740, CLOSA_RS03170, CLOSA_RS04850, CLOSA_RS12875, CLOSA_RS03435, CLOSA_RS03165, CLOSA_RS09475, CLOSA_RS09725, CLOSA_RS16250, CLOSA_RS02405, CLOSA_RS18390, CLOSA_RS09050, CLOSA_RS07860, CLOSA_RS07725, CLOSA_RS06045, CLOSA_RS04140, CLOSA_RS12905, CLOSA_RS18255, CLOSA_RS18250, CLOSA_RS18395